One carbon pool by folate - Mycobacterium tuberculosis variant bovis BCG Tokyo 172
KEGG pathway mbt00670
Organism: Mycobacterium tuberculosis variant bovis BCG Tokyo 172 (Prokaryotes > Bacteria > Actinomycetota > Mycobacterium)
Derived from the reference map by orthology, which does not show that the pathway is active here.
Class: Metabolism > Metabolism of cofactors and vitamins

[Methionine degradation (module M00035, partly present)]
(1) L-Methionine => S-Adenosyl-L-methionine. Orthophosphate + Diphosphate + S-Adenosyl-L-methionine <=> ATP + L-Methionine + H2O (R00177, EC 2.5.1.6). Catalysed by S-adenosylmethionine synthetase: metK (JTY_1428).
(2) S-Adenosyl-L-methionine => S-Adenosyl-L-homocysteine. Reaction R04858. No gene is listed for this step.
(3) S-Adenosyl-L-homocysteine => L-Homocysteine. S-Adenosyl-L-homocysteine + H2O <=> Adenosine + L-Homocysteine (R00192, EC 3.13.2.1). Catalysed by adenosylhomocysteinase: sahH (JTY_3273).
(4) L-Serine + L-Homocysteine => L-Cystathionine. L-Serine + L-Homocysteine <=> L-Cystathionine + H2O (R01290, EC 4.2.1.22). Catalysed by cystathionine beta-synthase: cbs (JTY_1108).

[C1-unit interconversion, prokaryotes (module M00140, partly present)]
(1) Tetrahydrofolate <=> 5,10-Methylenetetrahydrofolate. 5,10-Methylenetetrahydrofolate + Glycine + H2O <=> Tetrahydrofolate + L-Serine (R00945, EC 2.1.2.1). Catalysed by glycine hydroxymethyltransferase: glyA2 (JTY_0072), glyA (JTY_1126).
(2) 5,10-Methylenetetrahydrofolate <=> 5,10-Methenyltetrahydrofolate. 5,10-Methylenetetrahydrofolate + NADP+ <=> 5,10-Methenyltetrahydrofolate + NADPH (R01220, EC 1.5.1.5). Catalysed by methylenetetrahydrofolate dehydrogenase (NADP+) / methenyltetrahydrofolate cyclohydrolase: folD (JTY_3428).
(3) 5,10-Methenyltetrahydrofolate <=> 10-Formyltetrahydrofolate. 5,10-Methenyltetrahydrofolate + H2O <=> 10-Formyltetrahydrofolate + H+ (R01655, EC 3.5.4.9). Catalysed by methylenetetrahydrofolate dehydrogenase (NADP+) / methenyltetrahydrofolate cyclohydrolase: folD.
(4) 10-Formyltetrahydrofolate <=> Tetrahydrofolate. Reaction R00943. No gene is listed for this step.

[Further reactions]
5-Methyltetrahydrofolate <=> Tetrahydrofolate. 5-Methyltetrahydrofolate + L-Homocysteine <=> Tetrahydrofolate + L-Methionine (R00946, EC 2.1.1.13). Catalysed by 5-methyltetrahydrofolate--homocysteine methyltransferase: metH (JTY_2135).
Tetrahydrofolate <=> 5,10-Methylenetetrahydrofolate. [Protein]-S8-aminomethyldihydrolipoyllysine + Tetrahydrofolate <=> Dihydrolipoylprotein + 5,10-Methylenetetrahydrofolate + Ammonia (R04125, EC 2.1.2.10). Catalysed by glycine cleavage system T protein (aminomethyltransferase): gcvT (JTY_2221).
5,10-Methylenetetrahydrofolate <=> Dihydrofolate. dUMP + 5,10-Methylenetetrahydrofolate <=> Dihydrofolate + dTMP (R02101, EC 2.1.1.45). Catalysed by thymidylate synthase: thyA (JTY_2775).
Dihydrofolate <=> Tetrahydrofolate. Tetrahydrofolate + NAD+ <=> Dihydrofolate + NADH + H+ (R00936, EC 1.5.1.3). Catalysed by dihydrofolate reductase: dfrA (JTY_2774).
Dihydrofolate <=> Tetrahydrofolate. Tetrahydrofolate + NADP+ <=> Dihydrofolate + NADPH + H+ (R00939, EC 1.5.1.3). Catalysed by dihydrofolate reductase: dfrA.
5,10-Methylenetetrahydrofolate <=> Tetrahydrofolate. 5,10-Methylenetetrahydrofolate + dUMP + NADPH + H+ <=> Tetrahydrofolate + dTMP + NADP+ (R06613, EC 2.1.1.148). Catalysed by thymidylate synthase (FAD): thyX (JTY_2764).
5,10-Methenyltetrahydrofolate => Folinic acid. Folinic acid <=> 5,10-Methenyltetrahydrofolate + H2O (R02300, EC 2.1.2.10). Catalysed by glycine cleavage system T protein (aminomethyltransferase): gcvT.
Folinic acid => 5,10-Methenyltetrahydrofolate. ATP + Folinic acid + H+ <=> ADP + Orthophosphate + 5,10-Methenyltetrahydrofolate (R02301, EC 6.3.3.2). Catalysed by 5-formyltetrahydrofolate cyclo-ligase: JTY_1019.
5,10-Methenyltetrahydrofolate => Tetrahydrofolate. 5'-Phosphoribosylglycinamide + 5,10-Methenyltetrahydrofolate + H2O <=> 5'-Phosphoribosyl-N-formylglycinamide + Tetrahydrofolate (R04326, EC 2.1.2.2). Catalysed by phosphoribosylglycinamide formyltransferase 1: purN (JTY_0980).
10-Formyltetrahydrofolate => Tetrahydrofolate. 10-Formyltetrahydrofolate + H2O <=> Formate + Tetrahydrofolate (R00944, EC 3.5.1.10). Catalysed by formyltetrahydrofolate deformylase: purU (JTY_2980).
10-Formyltetrahydrofolate <=> Tetrahydrofolate. 10-Formyltetrahydrofolate + 5'-Phosphoribosylglycinamide <=> Tetrahydrofolate + 5'-Phosphoribosyl-N-formylglycinamide (R04325, EC 2.1.2.2). Catalysed by phosphoribosylglycinamide formyltransferase 1: purN.
10-Formyltetrahydrofolate <=> Tetrahydrofolate. 10-Formyltetrahydrofolate + 1-(5'-Phosphoribosyl)-5-amino-4-imidazolecarboxamide <=> Tetrahydrofolate + 1-(5'-Phosphoribosyl)-5-formamido-4-imidazolecarboxamide (R04560, EC 2.1.2.3). Catalysed by phosphoribosylaminoimidazolecarboxamide formyltransferase / IMP cyclohydrolase: purH (JTY_0981).
L-Homocysteine => L-Methionine. S-Methyl-L-methionine + L-Homocysteine <=> 2 L-Methionine (R11063, EC 2.1.1.10). Catalysed by homocysteine S-methyltransferase: mmuM (JTY_2472).
Folate => Tetrahydrofolate. Tetrahydrofolate + 2 NAD+ <=> Folate + 2 NADH + 2 H+ (R00937, EC 1.5.1.3). Catalysed by dihydrofolate reductase: dfrA.
Folate => Tetrahydrofolate. Tetrahydrofolate + 2 NADP+ <=> Folate + 2 NADPH + 2 H+ (R00940, EC 1.5.1.3). Catalysed by dihydrofolate reductase: dfrA.
Folate <=> Dihydrofolate. Dihydrofolate + NAD+ <=> Folate + NADH + H+ (R02235, EC 1.5.1.3). Catalysed by dihydrofolate reductase: dfrA.
Folate <=> Dihydrofolate. Dihydrofolate + NADP+ <=> Folate + NADPH + H+ (R02236, EC 1.5.1.3). Catalysed by dihydrofolate reductase: dfrA.

[Other genes on the map]
gcvB (JTY_1851): glycine dehydrogenase [K00281; EC 1.4.4.2]
lpd (JTY_0472): dihydrolipoamide dehydrogenase [K00382; EC 1.8.1.4]
gcvH (JTY_1845): glycine cleavage system protein H [K02437]

[Modules complete in this genome]
Glycine cleavage system (M00621)
